UDP-N-acetylmuramate from Fructose-6-phosphate Biosynthesis in Shewanella oneidensis
Subsystem of Shewanella_oneidensis_MR-1_SEED_model (yw595/SEED), a genome-scale metabolic model of Shewanella oneidensis. It holds 3 reactions and 3 genes.
The model file names no subsystems; reactions are grouped by the subsystem or pathway that their identifiers have in BiGG, VMH, KEGG or MetaCyc, so a group may be only a fragment of its pathway.

reaction | equation | compartment | EC | gene rule | PMID
Acetyl-CoA:D-glucosamine-1-phosphate N-acetyltransferase | Acetyl-CoA + D-Glucosamine1-phosphate → CoA + H+ + N-Acetyl-D-glucosamine1-phosphate | cytosol | 2.3.1.4 | peg.4253 | -
L-Glutamine:D-fructose-6-phosphate aminotransferase (hexose | L-Glutamine + D-fructose-6-phosphate ⇌ L-Glutamate + D-Glucosamine phosphate | cytosol | 2.6.1.16 | peg.4250 | -
D-Glucosamine 1-phosphate 1,6-phosphomutase | D-Glucosamine1-phosphate ⇌ D-Glucosamine phosphate | cytosol | 5.4.2.2 | peg.1078 | -

Genes: peg.4253, peg.4250, peg.1078